Metabolic pathways - Aeromonas jandaei (part 2 of 8)
KEGG pathway ajd01100
Organism: Aeromonas jandaei (Prokaryotes > Bacteria > other Gammaproteobacteria > Aeromonas)
Genes are placed on KEGG's reference pathway by orthology. The organism may not use every step.
Only part of this genome's gene assignments is listed here.

[Glycolysis (Embden-Meyerhof pathway), glucose => pyruvate (module M00001, complete in this genome)]
Step 2: alpha-D-Glucose 6-phosphate <=> D-Fructose 6-phosphate (R13199, EC 5.3.1.9). Catalysed by glucose-6-phosphate isomerase: pgi (I6H43_09175).
Step 3: D-Fructose 6-phosphate <=> D-Fructose 1,6-bisphosphate. ATP + D-Fructose 6-phosphate <=> ADP + D-Fructose 1,6-bisphosphate (R00756, EC 2.7.1.11). Catalysed by 6-phosphofructokinase 1: pfkA (I6H43_20980).
Step 4: D-Fructose 1,6-bisphosphate <=> Glycerone phosphate + D-Glyceraldehyde 3-phosphate (R01068, EC 4.1.2.13). Catalysed by fructose-bisphosphate aldolase, class II: fbaA (I6H43_14840).
Step 5: Glycerone phosphate <=> D-Glyceraldehyde 3-phosphate. D-Glyceraldehyde 3-phosphate <=> Glycerone phosphate (R01015, EC 5.3.1.1). Catalysed by triosephosphate isomerase (TIM): I6H43_05890, I6H43_20985.
Step 6: D-Glyceraldehyde 3-phosphate <=> 3-Phospho-D-glyceroyl phosphate. D-Glyceraldehyde 3-phosphate + Orthophosphate + NAD+ <=> 3-Phospho-D-glyceroyl phosphate + NADH + H+ (R01061, EC 1.2.1.12). Catalysed by glyceraldehyde 3-phosphate dehydrogenase (phosphorylating): gap (I6H43_14170), I6H43_15685.
Step 7: 3-Phospho-D-glyceroyl phosphate <=> 3-Phospho-D-glycerate. ATP + 3-Phospho-D-glycerate <=> ADP + 3-Phospho-D-glyceroyl phosphate (R01512, EC 2.7.2.3). Catalysed by phosphoglycerate kinase: I6H43_14835.
Step 8: 3-Phospho-D-glycerate <=> 2-Phospho-D-glycerate. 2-Phospho-D-glycerate <=> 3-Phospho-D-glycerate (R01518, EC 5.4.2.12). Catalysed by 2,3-bisphosphoglycerate-independent phosphoglycerate mutase: gpmM (I6H43_11585).
Step 9: 2-Phospho-D-glycerate <=> Phosphoenolpyruvate. 2-Phospho-D-glycerate <=> Phosphoenolpyruvate + H2O (R00658, EC 4.2.1.11). Catalysed by enolase 1/2/3: eno (I6H43_14485).
Step 10: Phosphoenolpyruvate <=> Pyruvate. ATP + Pyruvate <=> ADP + Phosphoenolpyruvate (R00200, EC 2.7.1.40). Catalysed by pyruvate kinase: pykF (I6H43_04270), pyk (I6H43_16810).

[Heme biosynthesis, plants and bacteria, glutamate => heme (module M00121, complete in this genome)]
Step 1: L-Glutamate <=> L-Glutamyl-tRNA(Glu). tRNA(Glu) + L-Glutamate + ATP <=> L-Glutamyl-tRNA(Glu) + Diphosphate + AMP (R05578, EC 6.1.1.17). Catalysed by glutamyl-tRNA synthetase: gltX (I6H43_06285).
Step 2: L-Glutamyl-tRNA(Glu) <=> (S)-4-Amino-5-oxopentanoate. L-Glutamyl-tRNA(Glu) + NADPH + H+ <=> (S)-4-Amino-5-oxopentanoate + tRNA(Glu) + NADP+ (R04109, EC 1.2.1.70). Catalysed by glutamyl-tRNA reductase: hemA (I6H43_16365).
Step 3: (S)-4-Amino-5-oxopentanoate <=> 5-Aminolevulinate. 5-Aminolevulinate <=> (S)-4-Amino-5-oxopentanoate (R02272, EC 5.4.3.8). Catalysed by glutamate-1-semialdehyde 2,1-aminomutase: hemL (I6H43_08150).
Step 4: 5-Aminolevulinate <=> Porphobilinogen. 2 5-Aminolevulinate <=> Porphobilinogen + 2 H2O (R00036, EC 4.2.1.24). Catalysed by porphobilinogen synthase: hemB (I6H43_10410).
Step 5: Porphobilinogen <=> Hydroxymethylbilane. 4 Porphobilinogen + H2O <=> Hydroxymethylbilane + 4 Ammonia (R00084, EC 2.5.1.61). Catalysed by hydroxymethylbilane synthase: hemC (I6H43_12170).
Step 6: Hydroxymethylbilane <=> Uroporphyrinogen III. Hydroxymethylbilane <=> Uroporphyrinogen III + H2O (R03165, EC 4.2.1.75). Catalysed by uroporphyrinogen-III synthase: I6H43_12165.
Step 7: Uroporphyrinogen III <=> Coproporphyrinogen III. Uroporphyrinogen III <=> Coproporphyrinogen III + 4 CO2 (R03197, EC 4.1.1.37). Catalysed by uroporphyrinogen decarboxylase: hemE (I6H43_14820).
Step 8: Coproporphyrinogen III <=> Protoporphyrinogen IX. Coproporphyrinogen III + Oxygen <=> Protoporphyrinogen IX + 2 CO2 + 2 H2O (R03220, EC 1.3.3.3). Catalysed by coproporphyrinogen III oxidase: hemF (I6H43_09725). Alternatively: Coproporphyrinogen III + 2 S-Adenosyl-L-methionine <=> Protoporphyrinogen IX + 2 CO2 + 2 L-Methionine + 2 5'-Deoxyadenosine (R06895, EC 1.3.98.3). Catalysed by oxygen-independent coproporphyrinogen III oxidase: hemN (I6H43_09690).
Step 9: Protoporphyrinogen IX <=> Protoporphyrin. Protoporphyrinogen IX + 3 Quinone <=> Protoporphyrin + 3 Hydroquinone (R09489, EC 1.3.5.3). Catalysed by menaquinone-dependent protoporphyrinogen oxidase: hemG (I6H43_10170).
Step 10: Protoporphyrin <=> Heme. Protoporphyrin + Fe2+ <=> Heme + 2 H+ (R00310, EC 4.98.1.1). Catalysed by protoporphyrin/coproporphyrin ferrochelatase: hemH (I6H43_20075).

[Histidine biosynthesis, PRPP => histidine (module M00026, complete in this genome)]
Step 1: 5-Phospho-alpha-D-ribose 1-diphosphate <=> 1-(5-Phospho-D-ribosyl)-ATP. 1-(5-Phospho-D-ribosyl)-ATP + Diphosphate <=> ATP + 5-Phospho-alpha-D-ribose 1-diphosphate (R01071, EC 2.4.2.17). Catalysed by ATP phosphoribosyltransferase: hisG (I6H43_21205).
Step 2: 1-(5-Phospho-D-ribosyl)-ATP <=> Phosphoribosyl-AMP. 1-(5-Phospho-D-ribosyl)-ATP + H2O <=> Phosphoribosyl-AMP + Diphosphate (R04035, EC 3.6.1.31). Catalysed by phosphoribosyl-AMP cyclohydrolase / phosphoribosyl-ATP pyrophosphohydrolase: I6H43_21170.
Step 3: Phosphoribosyl-AMP <=> 5-(5-Phospho-D-ribosylaminoformimino)-1-(5-phosphoribosyl)-imidazole-4-carboxamide. Phosphoribosyl-AMP + H2O <=> 5-(5-Phospho-D-ribosylaminoformimino)-1-(5-phosphoribosyl)-imidazole-4-carboxamide (R04037, EC 3.5.4.19). Catalysed by phosphoribosyl-AMP cyclohydrolase / phosphoribosyl-ATP pyrophosphohydrolase: I6H43_21170.
Step 4: 5-(5-Phospho-D-ribosylaminoformimino)-1-(5-phosphoribosyl)-imidazole-4-carboxamide <=> N-(5'-Phospho-D-1'-ribulosylformimino)-5-amino-1-(5''-phospho-D-ribosyl)-4-imidazolecarboxamide (R04640, EC 5.3.1.16). Catalysed by phosphoribosylformimino-5-aminoimidazole carboxamide ribotide isomerase: hisA (I6H43_21180).
Step 5: N-(5'-Phospho-D-1'-ribulosylformimino)-5-amino-1-(5''-phospho-D-ribosyl)-4-imidazolecarboxamide <=> D-erythro-1-(Imidazol-4-yl)glycerol 3-phosphate. N-(5'-Phospho-D-1'-ribulosylformimino)-5-amino-1-(5''-phospho-D-ribosyl)-4-imidazolecarboxamide + L-Glutamine <=> D-erythro-1-(Imidazol-4-yl)glycerol 3-phosphate + 1-(5'-Phosphoribosyl)-5-amino-4-imidazolecarboxamide + L-Glutamate (R04558, EC 4.3.2.10). Catalysed by imidazole glycerol-phosphate synthase subunit HisF: hisF (I6H43_21175); imidazole glycerol-phosphate synthase subunit HisH: hisH (I6H43_21185).
Step 6: D-erythro-1-(Imidazol-4-yl)glycerol 3-phosphate <=> 3-(Imidazol-4-yl)-2-oxopropyl phosphate. D-erythro-1-(Imidazol-4-yl)glycerol 3-phosphate <=> 3-(Imidazol-4-yl)-2-oxopropyl phosphate + H2O (R03457, EC 4.2.1.19). Catalysed by imidazoleglycerol-phosphate dehydratase / histidinol-phosphatase: hisB (I6H43_21190).
Step 7: 3-(Imidazol-4-yl)-2-oxopropyl phosphate <=> L-Histidinol phosphate. L-Histidinol phosphate + 2-Oxoglutarate <=> 3-(Imidazol-4-yl)-2-oxopropyl phosphate + L-Glutamate (R03243, EC 2.6.1.9). Catalysed by histidinol-phosphate aminotransferase: hisC (I6H43_21195).
Step 8: L-Histidinol phosphate <=> L-Histidinol. L-Histidinol phosphate + H2O <=> L-Histidinol + Orthophosphate (R03013, EC 3.1.3.15). Catalysed by imidazoleglycerol-phosphate dehydratase / histidinol-phosphatase: hisB.
Step 9: L-Histidinol <=> L-Histidinal. L-Histidinol + NAD+ <=> L-Histidinal + NADH + H+ (R03012, EC 1.1.1.23). Catalysed by histidinol dehydrogenase: hisD (I6H43_21200).
Step 10: L-Histidinal <=> L-Histidine. L-Histidinal + H2O + NAD+ <=> L-Histidine + NADH + H+ (R01163, EC 1.1.1.23). Catalysed by histidinol dehydrogenase: hisD.

[KDO2-lipid A biosynthesis, Raetz pathway, LpxL-LpxM type (module M00060, complete in this genome)]
Step 1: UDP-N-acetyl-alpha-D-glucosamine <=> UDP-3-O-(3-hydroxytetradecanoyl)-N-acetylglucosamine. (3R)-3-Hydroxytetradecanoyl-[acyl-carrier protein] + UDP-N-acetyl-alpha-D-glucosamine <=> Acyl-carrier protein + UDP-3-O-(3-hydroxytetradecanoyl)-N-acetylglucosamine (R04567, EC 2.3.1.129). Catalysed by UDP-N-acetylglucosamine acyltransferase: lpxA (I6H43_05295).
Step 2: UDP-3-O-(3-hydroxytetradecanoyl)-N-acetylglucosamine <=> UDP-3-O-(3-hydroxytetradecanoyl)-D-glucosamine. UDP-3-O-(3-hydroxytetradecanoyl)-N-acetylglucosamine + H2O <=> UDP-3-O-(3-hydroxytetradecanoyl)-D-glucosamine + Acetate (R04587, EC 3.5.1.108). Catalysed by UDP-3-O-[3-hydroxymyristoyl] N-acetylglucosamine deacetylase: lpxC (I6H43_12740).
Step 3: UDP-3-O-(3-hydroxytetradecanoyl)-D-glucosamine <=> UDP-2,3-bis(3-hydroxytetradecanoyl)glucosamine. UDP-3-O-(3-hydroxytetradecanoyl)-D-glucosamine + (3R)-3-Hydroxytetradecanoyl-[acyl-carrier protein] <=> UDP-2,3-bis(3-hydroxytetradecanoyl)glucosamine + Acyl-carrier protein (R04550, EC 2.3.1.191). Catalysed by UDP-3-O-[3-hydroxymyristoyl] glucosamine N-acyltransferase: lpxD (I6H43_05305).
Step 4: UDP-2,3-bis(3-hydroxytetradecanoyl)glucosamine <=> Lipid X. UDP-2,3-bis(3-hydroxytetradecanoyl)glucosamine + H2O <=> UMP + Lipid X (R04549, EC 3.6.1.54). Catalysed by UDP-2,3-diacylglucosamine hydrolase: lpxH (I6H43_19230).
Step 5: UDP-2,3-bis(3-hydroxytetradecanoyl)glucosamine + Lipid X <=> Lipid A disaccharide. UDP-2,3-bis(3-hydroxytetradecanoyl)glucosamine + Lipid X <=> UDP + Lipid A disaccharide (R04606, EC 2.4.1.182). Catalysed by lipid-A-disaccharide synthase: lpxB (I6H43_05290).
Step 6: Lipid A disaccharide <=> 2,3,2'3'-Tetrakis(3-hydroxytetradecanoyl)-D-glucosaminyl-1,6-beta-D-glucosamine 1,4'-bisphosphate. ATP + Lipid A disaccharide <=> ADP + 2,3,2'3'-Tetrakis(3-hydroxytetradecanoyl)-D-glucosaminyl-1,6-beta-D-glucosamine 1,4'-bisphosphate (R04657, EC 2.7.1.130). Catalysed by tetraacyldisaccharide 4'-kinase: lpxK (I6H43_19085).
Step 7: 2,3,2'3'-Tetrakis(3-hydroxytetradecanoyl)-D-glucosaminyl-1,6-beta-D-glucosamine 1,4'-bisphosphate <=> 3-Deoxy-D-manno-octulosonyl-lipid IV(A). 2,3,2'3'-Tetrakis(3-hydroxytetradecanoyl)-D-glucosaminyl-1,6-beta-D-glucosamine 1,4'-bisphosphate + CMP-3-deoxy-D-manno-octulosonate <=> 3-Deoxy-D-manno-octulosonyl-lipid IV(A) + CMP (R04658, EC 2.4.99.12). Catalysed by 3-deoxy-D-manno-octulosonic-acid transferase: waaA (I6H43_09100).
Step 8: 3-Deoxy-D-manno-octulosonyl-lipid IV(A) <=> KDO2-lipid IVA. 3-Deoxy-D-manno-octulosonyl-lipid IV(A) + CMP-3-deoxy-D-manno-octulosonate <=> KDO2-lipid IVA + CMP (R05074, EC 2.4.99.13). Catalysed by 3-deoxy-D-manno-octulosonic-acid transferase: waaA.
Step 9: KDO2-lipid IVA <=> Lauroyl-KDO2-lipid IV(A). Dodecanoyl-[acyl-carrier protein] + KDO2-lipid IVA <=> Lauroyl-KDO2-lipid IV(A) + Acyl-carrier protein (R05146, EC 2.3.1.241). Catalysed by Kdo2-lipid IVA lauroyltransferase/acyltransferase: lpxL (I6H43_13485).
Step 10: Lauroyl-KDO2-lipid IV(A) <=> KDO2-lipid A. Tetradecanoyl-[acp] + Lauroyl-KDO2-lipid IV(A) <=> KDO2-lipid A + Acyl-carrier protein (R05075, EC 2.3.1.243). Catalysed by lauroyl-Kdo2-lipid IVA myristoyltransferase: I6H43_01010, lpxM (I6H43_01015).

[Lysine biosynthesis, succinyl-DAP pathway, aspartate => lysine (module M00016, complete in this genome)]
Step 1: L-Aspartate <=> 4-Phospho-L-aspartate. ATP + L-Aspartate <=> ADP + 4-Phospho-L-aspartate (R00480, EC 2.7.2.4). Catalysed by aspartate kinase: lysC (I6H43_01910), I6H43_13045; bifunctional aspartokinase / homoserine dehydrogenase 1: thrA (I6H43_03910); bifunctional aspartokinase / homoserine dehydrogenase 2: I6H43_08055.
Step 2: 4-Phospho-L-aspartate <=> L-Aspartate 4-semialdehyde. L-Aspartate 4-semialdehyde + Orthophosphate + NADP+ <=> 4-Phospho-L-aspartate + NADPH + H+ (R02291, EC 1.2.1.11). Catalysed by aspartate-semialdehyde dehydrogenase: I6H43_01990, asd (I6H43_20685).
Step 3: L-Aspartate 4-semialdehyde <=> (2S,4S)-4-Hydroxy-2,3,4,5-tetrahydrodipicolinate. L-Aspartate 4-semialdehyde + Pyruvate <=> (2S,4S)-4-Hydroxy-2,3,4,5-tetrahydrodipicolinate + H2O (R10147, EC 4.3.3.7). Catalysed by 4-hydroxy-tetrahydrodipicolinate synthase: dapA (I6H43_06875), I6H43_08075.
Step 4: (2S,4S)-4-Hydroxy-2,3,4,5-tetrahydrodipicolinate <=> 2,3,4,5-Tetrahydrodipicolinate. 2,3,4,5-Tetrahydrodipicolinate + NAD+ + H2O <=> (2S,4S)-4-Hydroxy-2,3,4,5-tetrahydrodipicolinate + NADH + H+ (R04198, EC 1.17.1.8). Catalysed by 4-hydroxy-tetrahydrodipicolinate reductase: dapB (I6H43_18790). Alternatively: 2,3,4,5-Tetrahydrodipicolinate + NADP+ + H2O <=> (2S,4S)-4-Hydroxy-2,3,4,5-tetrahydrodipicolinate + NADPH + H+ (R04199, EC 1.17.1.8). Catalysed by 4-hydroxy-tetrahydrodipicolinate reductase: dapB.
Step 5: 2,3,4,5-Tetrahydrodipicolinate <=> N-Succinyl-2-L-amino-6-oxoheptanedioate. Succinyl-CoA + 2,3,4,5-Tetrahydrodipicolinate + H2O <=> CoA + N-Succinyl-2-L-amino-6-oxoheptanedioate (R04365, EC 2.3.1.117). Catalysed by 2,3,4,5-tetrahydropyridine-2,6-dicarboxylate N-succinyltransferase: dapD (I6H43_05370).
Step 6: N-Succinyl-2-L-amino-6-oxoheptanedioate <=> N-Succinyl-LL-2,6-diaminoheptanedioate. N-Succinyl-LL-2,6-diaminoheptanedioate + 2-Oxoglutarate <=> N-Succinyl-2-L-amino-6-oxoheptanedioate + L-Glutamate (R04475, EC 2.6.1.17). Catalysed by acetylornithine/N-succinyldiaminopimelate aminotransferase: I6H43_16180.
Step 7: N-Succinyl-LL-2,6-diaminoheptanedioate <=> LL-2,6-Diaminoheptanedioate. N-Succinyl-LL-2,6-diaminoheptanedioate + H2O <=> Succinate + LL-2,6-Diaminoheptanedioate (R02734, EC 3.5.1.18). Catalysed by succinyl-diaminopimelate desuccinylase: dapE (I6H43_03585).
Step 8: LL-2,6-Diaminoheptanedioate <=> meso-2,6-Diaminoheptanedioate (R02735, EC 5.1.1.7). Catalysed by diaminopimelate epimerase: dapF (I6H43_12200).
Step 9: meso-2,6-Diaminoheptanedioate <=> L-Lysine. meso-2,6-Diaminoheptanedioate <=> L-Lysine + CO2 (R00451, EC 4.1.1.20). Catalysed by diaminopimelate decarboxylase: lysA (I6H43_12195).

[Methionine biosynthesis, aspartate => homoserine => methionine (module M00017, complete in this genome)]
Step 1: L-Aspartate <=> 4-Phospho-L-aspartate. Reaction R00480 (lysC, I6H43_13045, thrA, I6H43_08055), as in step 1 of module M00016.
Step 2: 4-Phospho-L-aspartate <=> L-Aspartate 4-semialdehyde. Reaction R02291 (I6H43_01990, asd), as in step 2 of module M00016.
Step 3: L-Aspartate 4-semialdehyde <=> L-Homoserine. L-Homoserine + NAD+ <=> L-Aspartate 4-semialdehyde + NADH + H+ (R01773, EC 1.1.1.3). Catalysed by bifunctional aspartokinase / homoserine dehydrogenase 1: thrA; bifunctional aspartokinase / homoserine dehydrogenase 2: I6H43_08055. Alternatively: L-Homoserine + NADP+ <=> L-Aspartate 4-semialdehyde + NADPH + H+ (R01775, EC 1.1.1.3). Catalysed by bifunctional aspartokinase / homoserine dehydrogenase 1: thrA; bifunctional aspartokinase / homoserine dehydrogenase 2: I6H43_08055.
Step 4: L-Homoserine <=> O-Succinyl-L-homoserine. Succinyl-CoA + L-Homoserine <=> CoA + O-Succinyl-L-homoserine (R01777, EC 2.3.1.46). Catalysed by homoserine O-succinyltransferase/O-acetyltransferase: metA (I6H43_13210).
Step 5: O-Succinyl-L-homoserine <=> L-Cystathionine. O-Succinyl-L-homoserine + L-Cysteine <=> L-Cystathionine + Succinate (R03260, EC 2.5.1.48). Catalysed by cystathionine gamma-synthase: metB (I6H43_08050).
Step 6: From the product of step 3: L-Homoserine <=> O-Phospho-L-homoserine. ATP + L-Homoserine <=> ADP + O-Phospho-L-homoserine (R01771, EC 2.7.1.39). Catalysed by homoserine kinase: thrB (I6H43_03905).
Step 7: O-Phospho-L-homoserine <=> L-Cystathionine. Reaction R13363.
Step 8: L-Cystathionine <=> L-Homocysteine. L-Cystathionine + H2O <=> L-Homocysteine + Ammonia + Pyruvate (R01286, EC 4.4.1.13). Catalysed by cysteine-S-conjugate beta-lyase: I6H43_16450, I6H43_17195.
Step 9: L-Homocysteine <=> L-Methionine. 5-Methyltetrahydrofolate + L-Homocysteine <=> Tetrahydrofolate + L-Methionine (R00946, EC 2.1.1.13). Catalysed by 5-methyltetrahydrofolate--homocysteine methyltransferase: metH (I6H43_08510). Alternatively: 5-Methyltetrahydropteroyltri-L-glutamate + L-Homocysteine <=> Tetrahydropteroyltri-L-glutamate + L-Methionine (R04405, EC 2.1.1.14). Catalysed by 5-methyltetrahydropteroyltriglutamate--homocysteine methyltransferase: metE (I6H43_01500).

[Riboflavin biosynthesis, plants and bacteria, GTP => riboflavin/FMN/FAD (module M00125, complete in this genome)]
Step 1: GTP <=> 2,5-Diamino-6-(5-phospho-D-ribosylamino)pyrimidin-4(3H)-one. GTP + 4 H2O <=> Formate + 2,5-Diamino-6-(5-phospho-D-ribosylamino)pyrimidin-4(3H)-one + 2 Orthophosphate (R00425, EC 3.5.4.25). Catalysed by GTP cyclohydrolase II: ribA (I6H43_19825); 3,4-dihydroxy 2-butanone 4-phosphate synthase / GTP cyclohydrolase II: I6H43_05995.
Step 2: 2,5-Diamino-6-(5-phospho-D-ribosylamino)pyrimidin-4(3H)-one <=> 5-Amino-6-(5'-phosphoribosylamino)uracil. 2,5-Diamino-6-(5-phospho-D-ribosylamino)pyrimidin-4(3H)-one + H2O <=> 5-Amino-6-(5'-phosphoribosylamino)uracil + Ammonia (R03459, EC 3.5.4.26). Catalysed by diaminohydroxyphosphoribosylaminopyrimidine deaminase / 5-amino-6-(5-phosphoribosylamino)uracil reductase: ribD (I6H43_06005).
Step 3: 5-Amino-6-(5'-phosphoribosylamino)uracil <=> 5-Amino-6-(5'-phospho-D-ribitylamino)uracil. 5-Amino-6-(5'-phospho-D-ribitylamino)uracil + NADP+ <=> 5-Amino-6-(5'-phosphoribosylamino)uracil + NADPH + H+ (R03458, EC 1.1.1.193). Catalysed by diaminohydroxyphosphoribosylaminopyrimidine deaminase / 5-amino-6-(5-phosphoribosylamino)uracil reductase: ribD.
Step 4: 5-Amino-6-(5'-phospho-D-ribitylamino)uracil <=> 5-Amino-6-(1-D-ribitylamino)uracil. 5-Amino-6-(5'-phospho-D-ribitylamino)uracil + H2O <=> 5-Amino-6-(1-D-ribitylamino)uracil + Orthophosphate (R07280, EC 3.1.3.104). Catalysed by FMN hydrolase / 5-amino-6-(5-phospho-D-ribitylamino)uracil phosphatase: I6H43_12215.
Step 5: New starting compound: D-Ribulose 5-phosphate <=> L-3,4-Dihydroxybutan-2-one 4-phosphate. D-Ribulose 5-phosphate <=> L-3,4-Dihydroxybutan-2-one 4-phosphate + Formate (R07281, EC 4.1.99.12). Catalysed by 3,4-dihydroxy 2-butanone 4-phosphate synthase: ribB (I6H43_18205); 3,4-dihydroxy 2-butanone 4-phosphate synthase / GTP cyclohydrolase II: I6H43_05995.
Step 6: 5-Amino-6-(1-D-ribitylamino)uracil + L-3,4-Dihydroxybutan-2-one 4-phosphate <=> 6,7-Dimethyl-8-(D-ribityl)lumazine. 5-Amino-6-(1-D-ribitylamino)uracil + L-3,4-Dihydroxybutan-2-one 4-phosphate <=> 6,7-Dimethyl-8-(D-ribityl)lumazine + 2 H2O + Orthophosphate (R04457, EC 2.5.1.78). Catalysed by 6,7-dimethyl-8-ribityllumazine synthase: ribE (I6H43_05990).
Step 7: 6,7-Dimethyl-8-(D-ribityl)lumazine <=> Riboflavin. 2 6,7-Dimethyl-8-(D-ribityl)lumazine <=> Riboflavin + 5-Amino-6-(1-D-ribitylamino)uracil (R00066, EC 2.5.1.9). Catalysed by riboflavin synthase: I6H43_00835, I6H43_06000.
Step 8: Riboflavin <=> FMN. ATP + Riboflavin <=> ADP + FMN (R00549, EC 2.7.1.26). Catalysed by riboflavin kinase / FMN adenylyltransferase: ribF (I6H43_07550).
Step 9: FMN <=> FAD. ATP + FMN <=> Diphosphate + FAD (R00161, EC 2.7.7.2). Catalysed by riboflavin kinase / FMN adenylyltransferase: ribF.

[Leucine degradation, leucine => acetoacetate + acetyl-CoA (module M00036, complete in this genome)]
Step 1: L-Leucine <=> 4-Methyl-2-oxopentanoate. L-Leucine + 2-Oxoglutarate <=> 4-Methyl-2-oxopentanoate + L-Glutamate (R01090, EC 2.6.1.42). Catalysed by branched-chain amino acid aminotransferase: I6H43_09920.
Step 2: 4-Methyl-2-oxopentanoate + Enzyme N6-(lipoyl)lysine => [Dihydrolipoyllysine-residue (2-methylpropanoyl)transferase] S-(3-methylbutanoyl)dihydrolipoyllysine. 4-Methyl-2-oxopentanoate + Thiamin diphosphate <=> 3-Methyl-1-hydroxybutyl-ThPP + CO2 (R07601, EC 1.2.4.4). Catalysed by 2-oxoisovalerate dehydrogenase E1 component subunit alpha: pdhA (I6H43_03205); 2-oxoisovalerate dehydrogenase E1 component subunit beta: I6H43_03200. Then: 3-Methyl-1-hydroxybutyl-ThPP + Enzyme N6-(lipoyl)lysine <=> [Dihydrolipoyllysine-residue (2-methylpropanoyl)transferase] S-(3-methylbutanoyl)dihydrolipoyllysine + Thiamin diphosphate (R07602, EC 1.2.4.4). Catalysed by 2-oxoisovalerate dehydrogenase E1 component subunit alpha: pdhA; 2-oxoisovalerate dehydrogenase E1 component subunit beta: I6H43_03200.
Step 3: [Dihydrolipoyllysine-residue (2-methylpropanoyl)transferase] S-(3-methylbutanoyl)dihydrolipoyllysine <=> 3-Methylbutanoyl-CoA + Enzyme N6-(dihydrolipoyl)lysine. 3-Methylbutanoyl-CoA + Enzyme N6-(dihydrolipoyl)lysine <=> CoA + [Dihydrolipoyllysine-residue (2-methylpropanoyl)transferase] S-(3-methylbutanoyl)dihydrolipoyllysine (R04097, EC 2.3.1.168). Catalysed by 2-oxoisovalerate dehydrogenase E2 component (dihydrolipoyl transacylase): I6H43_03195.
Step 4: Enzyme N6-(dihydrolipoyl)lysine <=> Enzyme N6-(lipoyl)lysine. Reaction R07618 (lpdA), as in step 6 of module M00009.
Step 5: From the product of step 3: 3-Methylbutanoyl-CoA <=> 3-Methylcrotonyl-CoA. 3-Methylbutanoyl-CoA + FAD <=> 3-Methylcrotonyl-CoA + FADH2 (R04095, EC 1.3.8.4). Catalysed by isovaleryl-CoA dehydrogenase: I6H43_20445.
Step 6: 3-Methylcrotonyl-CoA <=> 3-Methylglutaconyl-CoA. ATP + 3-Methylcrotonyl-CoA + HCO3- <=> ADP + Orthophosphate + 3-Methylglutaconyl-CoA (R04138, EC 6.4.1.4). Catalysed by 3-methylcrotonyl-CoA carboxylase alpha subunit: I6H43_20430; 3-methylcrotonyl-CoA carboxylase beta subunit: I6H43_20440.
Step 7: 3-Methylglutaconyl-CoA <=> (S)-3-Hydroxy-3-methylglutaryl-CoA. (S)-3-Hydroxy-3-methylglutaryl-CoA <=> 3-Methylglutaconyl-CoA + H2O (R02085, EC 4.2.1.18). Catalysed by methylglutaconyl-CoA hydratase: I6H43_20435.
Step 8: (S)-3-Hydroxy-3-methylglutaryl-CoA <=> Acetoacetate. (S)-3-Hydroxy-3-methylglutaryl-CoA <=> Acetyl-CoA + Acetoacetate (R01360, EC 4.1.3.4). Catalysed by hydroxymethylglutaryl-CoA lyase: I6H43_20425.

[Menaquinone biosynthesis, chorismate (+ polyprenyl-PP) => menaquinol (module M00116, complete in this genome)]
Step 1: Chorismate <=> Isochorismate (R01717, EC 5.4.4.2). Catalysed by isochorismate synthase: I6H43_03235; menaquinone-specific isochorismate synthase: I6H43_13395.
Step 2: Isochorismate <=> 2-Succinyl-5-enolpyruvyl-6-hydroxy-3-cyclohexene-1-carboxylate. Isochorismate + 2-Oxoglutarate <=> 2-Succinyl-5-enolpyruvyl-6-hydroxy-3-cyclohexene-1-carboxylate + CO2 (R08165, EC 2.2.1.9). Catalysed by 2-succinyl-5-enolpyruvyl-6-hydroxy-3-cyclohexene-1-carboxylate synthase: I6H43_13390.
Step 3: 2-Succinyl-5-enolpyruvyl-6-hydroxy-3-cyclohexene-1-carboxylate <=> (1R,6R)-6-Hydroxy-2-succinylcyclohexa-2,4-diene-1-carboxylate. 2-Succinyl-5-enolpyruvyl-6-hydroxy-3-cyclohexene-1-carboxylate <=> (1R,6R)-6-Hydroxy-2-succinylcyclohexa-2,4-diene-1-carboxylate + Pyruvate (R08166, EC 4.2.99.20). Catalysed by 2-succinyl-6-hydroxy-2,4-cyclohexadiene-1-carboxylate synthase: menH (I6H43_13385).
Step 4: (1R,6R)-6-Hydroxy-2-succinylcyclohexa-2,4-diene-1-carboxylate <=> 2-Succinylbenzoate. 2-Succinylbenzoate + H2O <=> (1R,6R)-6-Hydroxy-2-succinylcyclohexa-2,4-diene-1-carboxylate (R04031, EC 4.2.1.113). Catalysed by o-succinylbenzoate synthase: menC (I6H43_13375).
Step 5: 2-Succinylbenzoate <=> 2-Succinylbenzoyl-CoA. ATP + 2-Succinylbenzoate + CoA <=> AMP + Diphosphate + 2-Succinylbenzoyl-CoA (R04030, EC 6.2.1.26). Catalysed by o-succinylbenzoate---CoA ligase: I6H43_13370.
Step 6: 2-Succinylbenzoyl-CoA <=> 1,4-Dihydroxy-2-naphthoyl-CoA. 2-Succinylbenzoyl-CoA <=> 1,4-Dihydroxy-2-naphthoyl-CoA + H2O (R07263, EC 4.1.3.36). Catalysed by naphthoate synthase: menB (I6H43_13380).
Step 7: 1,4-Dihydroxy-2-naphthoyl-CoA <=> 1,4-Dihydroxy-2-naphthoate. 1,4-Dihydroxy-2-naphthoyl-CoA + H2O <=> 1,4-Dihydroxy-2-naphthoate + CoA (R07262, EC 3.1.2.28). Catalysed by 1,4-dihydroxy-2-naphthoyl-CoA hydrolase: I6H43_02030.
Step 8: 1,4-Dihydroxy-2-naphthoate + all-trans-Polyprenyl diphosphate <=> Demethylmenaquinol. all-trans-Polyprenyl diphosphate + 1,4-Dihydroxy-2-naphthoate <=> Demethylmenaquinol + Diphosphate + CO2 (R10757, EC 2.5.1.74). Catalysed by 1,4-dihydroxy-2-naphthoate polyprenyltransferase: I6H43_13400.
Step 9: Demethylmenaquinol <=> Menaquinol. Demethylmenaquinol + S-Adenosyl-L-methionine <=> Menaquinol + S-Adenosyl-L-homocysteine (R09736, EC 2.1.1.163). Catalysed by demethylmenaquinone methyltransferase / 2-methoxy-6-polyprenyl-1,4-benzoquinol methylase: ubiE (I6H43_10445).

[Ubiquinone biosynthesis, prokaryotes, chorismate (+ polyprenyl-PP) => ubiquinol (module M00117, complete in this genome)]
Step 1: Chorismate <=> 4-Hydroxybenzoate. 4-Hydroxybenzoate + Pyruvate <=> Chorismate (R01302, EC 4.1.3.40). Catalysed by chorismate lyase: I6H43_09055.
Step 2: 4-Hydroxybenzoate + all-trans-Polyprenyl diphosphate <=> 4-Hydroxy-3-polyprenylbenzoate. all-trans-Polyprenyl diphosphate + 4-Hydroxybenzoate <=> 4-Hydroxy-3-polyprenylbenzoate + Diphosphate (R05000, EC 2.5.1.39). Catalysed by 4-hydroxybenzoate polyprenyltransferase: ubiA (I6H43_09050).
Step 3: 4-Hydroxy-3-polyprenylbenzoate <=> 2-Polyprenylphenol. 2-Polyprenylphenol + CO2 <=> 4-Hydroxy-3-polyprenylbenzoate (R04985, EC 4.1.1.98). Catalysed by 4-hydroxy-3-polyprenylbenzoate decarboxylase: ubiD (I6H43_10345); flavin prenyltransferase: I6H43_14415.
Step 4: 2-Polyprenylphenol <=> 2-Polyprenyl-6-hydroxyphenol. 2-Polyprenylphenol + NADPH + H+ + Oxygen <=> 2-Polyprenyl-6-hydroxyphenol + NADP+ + H2O (R08768, EC 1.14.13.240). Catalysed by 2-polyprenylphenol 6-hydroxylase: I6H43_02305.
Step 5: 2-Polyprenyl-6-hydroxyphenol <=> 2-Polyprenyl-6-methoxyphenol. 2-Polyprenyl-6-hydroxyphenol + S-Adenosyl-L-methionine <=> 2-Polyprenyl-6-methoxyphenol + S-Adenosyl-L-homocysteine (R08769, EC 2.1.1.222). Catalysed by 2-polyprenyl-6-hydroxyphenyl methylase / 3-demethylubiquinone-9 3-methyltransferase: ubiG (I6H43_00585).
Step 6: 2-Polyprenyl-6-methoxyphenol <=> 2-Methoxy-6-all-trans-polyprenyl-1,4-benzoquinol. 2-Polyprenyl-6-methoxyphenol + Oxygen <=> 2-Methoxy-6-all-trans-polyprenyl-1,4-benzoquinol + H2O (R12658, EC 1.14.13.-). Catalysed by 2-octaprenyl-6-methoxyphenol hydroxylase: ubiH (I6H43_02310).
Step 7: 2-Methoxy-6-all-trans-polyprenyl-1,4-benzoquinol <=> 5-Methoxy-2-methyl-3-(all-trans-polyprenyl)benzene-1,4-diol. S-Adenosyl-L-methionine + 2-Methoxy-6-all-trans-polyprenyl-1,4-benzoquinol <=> S-Adenosyl-L-homocysteine + 5-Methoxy-2-methyl-3-(all-trans-polyprenyl)benzene-1,4-diol (R09737, EC 2.1.1.201). Catalysed by demethylmenaquinone methyltransferase / 2-methoxy-6-polyprenyl-1,4-benzoquinol methylase: ubiE.
Step 8: 5-Methoxy-2-methyl-3-(all-trans-polyprenyl)benzene-1,4-diol <=> 3-Demethylubiquinol. 5-Methoxy-2-methyl-3-(all-trans-polyprenyl)benzene-1,4-diol + Reduced acceptor + Oxygen <=> 3-Demethylubiquinol + Acceptor + H2O (R12067, EC 1.14.99.60). Catalysed by 3-demethoxyubiquinol 3-hydroxylase: I6H43_15855.
Step 9: 3-Demethylubiquinol <=> Ubiquinol. S-Adenosyl-L-methionine + 3-Demethylubiquinol <=> S-Adenosyl-L-homocysteine + Ubiquinol (R12657, EC 2.1.1.64). Catalysed by 2-polyprenyl-6-hydroxyphenyl methylase / 3-demethylubiquinone-9 3-methyltransferase: ubiG.

[Thiamine biosynthesis, prokaryotes, AIR (+ DXP/tyrosine) => TMP/TPP (module M00127, complete in this genome)]
Step 1: Sulfur-carrier protein <=> Adenylyl-[sulfur-carrier protein]. Sulfur-carrier protein + ATP <=> Adenylyl-[sulfur-carrier protein] + Diphosphate (R07459, EC 2.7.7.73). Catalysed by sulfur carrier protein ThiS adenylyltransferase: I6H43_08460.
Step 2: Adenylyl-[sulfur-carrier protein] <=> Thiocarboxy-[sulfur-carrier protein]. [Enzyme]-S-sulfanylcysteine + Adenylyl-[sulfur-carrier protein] + Reduced acceptor <=> AMP + Thiocarboxy-[sulfur-carrier protein] + [Enzyme]-cysteine + Acceptor (R07461, EC 2.8.1.4). Catalysed by tRNA uracil 4-sulfurtransferase: thiI (I6H43_02630).
Step 3: New starting compound: L-Tyrosine <=> Iminoglycine. L-Tyrosine + S-Adenosyl-L-methionine + Reduced acceptor <=> Iminoglycine + 4-Cresol + 5'-Deoxyadenosine + L-Methionine + Acceptor (R10246, EC 4.1.99.19). Catalysed by 2-iminoacetate synthase: thiH (I6H43_08445).
Step 4: 1-Deoxy-D-xylulose 5-phosphate + Iminoglycine + Thiocarboxy-[sulfur-carrier protein] <=> 2-[(2R,5Z)-2-Carboxy-4-methylthiazol-5(2H)-ylidene]ethyl phosphate. 1-Deoxy-D-xylulose 5-phosphate + Iminoglycine + Thiocarboxy-[sulfur-carrier protein] <=> 2-[(2R,5Z)-2-Carboxy-4-methylthiazol-5(2H)-ylidene]ethyl phosphate + Sulfur-carrier protein + 2 H2O (R10247, EC 2.8.1.10). Catalysed by thiazole synthase: I6H43_08450.
Step 5: 2-[(2R,5Z)-2-Carboxy-4-methylthiazol-5(2H)-ylidene]ethyl phosphate <=> 2-(2-Carboxy-4-methylthiazol-5-yl)ethyl phosphate. Reaction R09977.
Step 6: New starting compound: Aminoimidazole ribotide <=> 4-Amino-2-methyl-5-(phosphooxymethyl)pyrimidine. Aminoimidazole ribotide + S-Adenosyl-L-methionine <=> 4-Amino-2-methyl-5-(phosphooxymethyl)pyrimidine + 5'-Deoxyadenosine + L-Methionine + Formate + CO (R03472, EC 4.1.99.17). Catalysed by phosphomethylpyrimidine synthase: thiC (I6H43_08470).
Step 7: 4-Amino-2-methyl-5-(phosphooxymethyl)pyrimidine <=> 4-Amino-5-hydroxymethyl-2-methylpyrimidine diphosphate. ATP + 4-Amino-2-methyl-5-(phosphooxymethyl)pyrimidine <=> ADP + 4-Amino-5-hydroxymethyl-2-methylpyrimidine diphosphate (R04509, EC 2.7.4.7). Catalysed by hydroxymethylpyrimidine kinase / phosphomethylpyrimidine kinase / thiamine-phosphate diphosphorylase: thiE (I6H43_08465).
Step 8: 4-Amino-5-hydroxymethyl-2-methylpyrimidine diphosphate + 2-(2-Carboxy-4-methylthiazol-5-yl)ethyl phosphate <=> Thiamin monophosphate. 4-Amino-5-hydroxymethyl-2-methylpyrimidine diphosphate + 2-(2-Carboxy-4-methylthiazol-5-yl)ethyl phosphate <=> Thiamin monophosphate + Diphosphate + CO2 (R10712, EC 2.5.1.3). Catalysed by hydroxymethylpyrimidine kinase / phosphomethylpyrimidine kinase / thiamine-phosphate diphosphorylase: thiE.
Step 9: Thiamin monophosphate <=> Thiamin diphosphate. ATP + Thiamin monophosphate <=> ADP + Thiamin diphosphate (R00617, EC 2.7.4.16). Catalysed by thiamine-monophosphate kinase: thiL (I6H43_05980).

[Deoxyribonucleotide biosynthesis, ADP/GDP/CDP/UDP => dATP/dGTP/dCTP/dUTP (module M00053, complete in this genome)]
Step 1: ADP <=> dADP. dADP + Thioredoxin disulfide + H2O <=> Thioredoxin + ADP (R02017, EC 1.17.4.1). Catalysed by ribonucleoside-diphosphate reductase alpha chain: nrdA (I6H43_00595), I6H43_07090; ribonucleoside-diphosphate reductase beta chain: nrdB (I6H43_00600).
Step 2: dADP <=> dATP. ATP + dADP <=> ADP + dATP (R01137, EC 2.7.4.6). Catalysed by nucleoside-diphosphate kinase: ndk (I6H43_19560).
Step 3: New starting compound: GDP <=> dGDP. dGDP + Thioredoxin disulfide + H2O <=> GDP + Thioredoxin (R02019, EC 1.17.4.1). Catalysed by ribonucleoside-diphosphate reductase alpha chain: nrdA, I6H43_07090; ribonucleoside-diphosphate reductase beta chain: nrdB.
Step 4: dGDP <=> dGTP. ATP + dGDP <=> ADP + dGTP (R01857, EC 2.7.4.6). Catalysed by nucleoside-diphosphate kinase: ndk.
Step 5: New starting compound: CDP <=> dCDP. dCDP + Thioredoxin disulfide + H2O <=> Thioredoxin + CDP (R02024, EC 1.17.4.1). Catalysed by ribonucleoside-diphosphate reductase alpha chain: nrdA, I6H43_07090; ribonucleoside-diphosphate reductase beta chain: nrdB.
Step 6: dCDP <=> dCTP. ATP + dCDP <=> ADP + dCTP (R02326, EC 2.7.4.6). Catalysed by nucleoside-diphosphate kinase: ndk.
Step 7: New starting compound: UDP <=> dUDP. dUDP + Thioredoxin disulfide + H2O <=> Thioredoxin + UDP (R02018, EC 1.17.4.1). Catalysed by ribonucleoside-diphosphate reductase alpha chain: nrdA, I6H43_07090; ribonucleoside-diphosphate reductase beta chain: nrdB.
Step 8: dUDP <=> dUTP. ATP + dUDP <=> ADP + dUTP (R02331, EC 2.7.4.6). Catalysed by nucleoside-diphosphate kinase: ndk.

[Gluconeogenesis, oxaloacetate => fructose-6P (module M00003, complete in this genome)]
Step 1: Oxaloacetate <=> Phosphoenolpyruvate. ATP + Oxaloacetate <=> ADP + Phosphoenolpyruvate + CO2 (R00341, EC 4.1.1.49). Catalysed by phosphoenolpyruvate carboxykinase (ATP): pckA (I6H43_08350).
Step 2: Phosphoenolpyruvate <=> 2-Phospho-D-glycerate. Reaction R00658 (eno), as in step 9 of module M00001.
Step 3: 2-Phospho-D-glycerate <=> 3-Phospho-D-glycerate. Reaction R01518 (gpmM), as in step 8 of module M00001.
Step 4: 3-Phospho-D-glycerate <=> 3-Phospho-D-glyceroyl phosphate. Reaction R01512 (I6H43_14835), as in step 7 of module M00001.
Step 5: 3-Phospho-D-glyceroyl phosphate <=> D-Glyceraldehyde 3-phosphate. Reaction R01061 (gap, I6H43_15685), as in step 6 of module M00001.
Step 6: D-Glyceraldehyde 3-phosphate <=> Glycerone phosphate. Reaction R01015 (I6H43_05890, I6H43_20985), as in step 5 of module M00001.
